One subsystem of model_acidophilus_test (BioSystemsUM/biomeneco), a genome-scale metabolic model of an organism or community that the file does not name: 3 reactions.

1. CDP-diacylglycerol + L-Serine <=> CMP + Phosphatidylserine, EC 2.7.8.8
   L-Serine + CDP-diacylglycerol <-> CMP + Phosphatidylserine  (inside)
   KEGG R01800

2. D-Glycerate + ATP <=> 2-Phospho-D-glycerate + ADP, EC 2.7.1.165
   D-Glycerate + ATP <-> 2-Phospho-D-glycerate + ADP  (inside)
   KEGG R08572

3. ATP + D-Glycerate <=> ADP + 3-Phospho-D-glycerate, EC 2.7.1.31
   D-Glycerate + ATP <-> ADP + 3-Phospho-D-glycerate  (inside)
   KEGG R01514

Subsystem: Glycine, serine and threonine metabolism